Fructose and Mannose Metabolism in Homo sapiens
Subsystem of Recon1 (opencobra/cobratoolbox), a genome-scale metabolic model of Homo sapiens. It holds 16 reactions and 29 genes.

- H+ + D-glucose + NADPH → NADP+ + D-glucitol in the cytosol. D sorbitol reductase (EC 1.1.1.19, 1.1.1.2, 1.1.1.21), encoded by AKR7A2 or AKR1A1 or AKR1B1 or AKR1A1.
- NAD+ + D-glucitol → H+ + NADH + D-fructose in the cytosol. D sorbitol dehydrogenase  D fructose producing (EC 1.1.1.14, 1.1.1.15), encoded by SORD.
- ATP(4-) + D-fructose → H+ + ADP + D-Fructose 6-phosphate in the cytosol. Hexokinase (D-fructose:ATP) (EC 2.7.1.1, 2.7.1.4), encoded by (HK1) or (GCK) or (HK1) or (HK1) or (HK3) or (GCK) or (HK2) or (GCK) or (HK1) or (HKDC1) or (HK1).
- D-Mannose 6-phosphate ⇌ D-Fructose 6-phosphate in the cytosol. Mannose-6-phosphate isomerase (EC 5.3.1.8), encoded by MPI.
- ATP(4-) + D-Fructose 6-phosphate → H+ + ADP + D-Fructose 2,6-bisphosphate in the cytosol. 6 phosphofructo 2 kinase (EC 2.7.1.105), encoded by (PFKFB4) or (PFKFB1) or (PFKFB3) or (PFKFB2).
- H2O + D-Fructose 2,6-bisphosphate → phosphate + D-Fructose 6-phosphate in the cytosol. Fructose 2 6 bisphosphate 2 phosphatase (EC 3.1.3.46), encoded by (FBP1) or (PFKFB4) or (PFKFB1) or (PFKFB3) or (PFKFB2) or (FBP2).
- ATP(4-) + D-fructose → H+ + ADP + D-Fructose 1-phosphate in the cytosol. Ketohexokinase (EC 2.7.1.3), encoded by (KHK) or (KHK).
- D-Fructose 1-phosphate ⇌ Dihydroxyacetone phosphate + D-glyceraldehyde in the cytosol. D Fructose 1 phosphate D glyceraldehyde 3 phosphate lyase (EC 4.1.2.13), encoded by (ALDOA) or (ALDOA) or (ALDOA) or (ALDOB) or (ALDOC).
- ATP(4-) + D-glyceraldehyde → H+ + ADP + Glyceraldehyde 3-phosphate in the cytosol. Triokinase (EC 2.7.1.28), no gene assigned.
- ATP(4-) + D-mannose → H+ + ADP + D-Mannose 6-phosphate in the cytosol. Hexokinase (D-mannose:ATP) (EC 2.7.1.1, 2.7.1.7), encoded by (HK1) or (GCK) or (HK3) or (GCK) or (HK1) or (HK1) or (HK1) or (HK2) or (HK1) or (HKDC1) or (GCK).
- D-Mannose 1-phosphate ⇌ D-Mannose 6-phosphate in the cytosol. Phosphomannomutase (EC 5.4.2.8), encoded by (PMM1) or (PGM2) or (PMM2).
- ATP(4-) + L-fucose → H+ + ADP + L-Fucose 1-phosphate in the cytosol. Fucokinase (EC 2.7.1.52), encoded by FCSK.
- H+ + GTP(4-) + L-Fucose 1-phosphate ⇌ diphosphate(3-) + GDP-L-fucose in the cytosol. Fucose-1-phosphate guanylyltransferase (EC 2.7.7.30), encoded by FPGT.
- H+ + GDP + D-Mannose 1-phosphate → phosphate + GDP-D-mannose in the cytosol. Mannose-1-phosphate guanylyltransferase (GDP) (EC 2.7.7.22), encoded by (GMPPA) or (GMPPA) or (GMPPB) or (GMPPB).
- GDP-D-mannose → H2O + GDP-4-dehydro-6-deoxy-D-mannose in the cytosol. GDP-D-mannose dehydratase (EC 4.2.1.47), encoded by GMDS.
- H+ + NADPH + GDP-4-dehydro-6-deoxy-D-mannose → NADP+ + GDP-L-fucose in the cytosol. GDP-L-fucose synthase (EC 1.1.1.271), encoded by GFUS.